A KEGG organism pathway
Organism: Kwoniella mangroviensis (Eukaryotes > Fungi > Basidiomycetes > Tremellomycetes)
The steps and any description are KEGG's general ones. This genome's genes are matched to them by orthology.

Reaction sequence 1:
1. beta-D-Glucose 6-phosphate => D-Glucono-1,5-lactone 6-phosphate. beta-D-Glucose 6-phosphate + NADP+ <=> D-Glucono-1,5-lactone 6-phosphate + NADPH + H+ (R02736, EC 1.1.1.363, 1.1.1.49). Catalysed by glucose-6-phosphate 1-dehydrogenase: I203_104776 (30160094). Alternatively: beta-D-Glucose 6-phosphate + NAD+ <=> D-Glucono-1,5-lactone 6-phosphate + NADH + H+ (R10907, EC 1.1.1.363). Catalysed by glucose-6-phosphate 1-dehydrogenase: I203_104776.
2. D-Glucono-1,5-lactone 6-phosphate => 6-Phospho-D-gluconate. D-Glucono-1,5-lactone 6-phosphate + H2O <=> 6-Phospho-D-gluconate (R02035, EC 3.1.1.31). Catalysed by 6-phosphogluconolactonase: I203_104584 (30160285), I203_102110 (30163118).
3. 6-Phospho-D-gluconate => D-Ribulose 5-phosphate. 6-Phospho-D-gluconate + NADP+ <=> D-Ribulose 5-phosphate + CO2 + NADPH + H+ (R01528, EC 1.1.1.44). Catalysed by 6-phosphogluconate dehydrogenase: I203_106154 (30164443), I203_106696 (30167597). Alternatively: 6-Phospho-D-gluconate + NAD+ <=> D-Ribulose 5-phosphate + CO2 + NADH + H+ (R10221, EC 1.1.1.343). Catalysed by 6-phosphogluconate dehydrogenase: I203_106154, I203_106696.
4. D-Ribulose 5-phosphate <=> D-Xylulose 5-phosphate (R01529, EC 5.1.3.1). Catalysed by ribulose-phosphate 3-epimerase: I203_100564 (30166952).
5. From the product of step 3: D-Ribulose 5-phosphate <=> D-Ribose 5-phosphate. D-Ribose 5-phosphate <=> D-Ribulose 5-phosphate (R01056, EC 5.3.1.6). Catalysed by ribose 5-phosphate isomerase A: I203_107629 (30162190); ribose 5-phosphate isomerase B: I203_100539 (30166926).
6. D-Ribose 5-phosphate + D-Xylulose 5-phosphate <=> Sedoheptulose 7-phosphate + D-Glyceraldehyde 3-phosphate. Sedoheptulose 7-phosphate + D-Glyceraldehyde 3-phosphate <=> D-Ribose 5-phosphate + D-Xylulose 5-phosphate (R01641, EC 2.2.1.1). Catalysed by transketolase: I203_107386 (30161951).
7. Sedoheptulose 7-phosphate + D-Glyceraldehyde 3-phosphate <=> D-Erythrose 4-phosphate + D-Fructose 6-phosphate (R08575, EC 2.2.1.2). Catalysed by transaldolase: I203_105843 (30161467), I203_108510 (30165219).
8. D-Erythrose 4-phosphate + D-Xylulose 5-phosphate <=> D-Fructose 6-phosphate + D-Glyceraldehyde 3-phosphate. D-Fructose 6-phosphate + D-Glyceraldehyde 3-phosphate <=> D-Erythrose 4-phosphate + D-Xylulose 5-phosphate (R01067, EC 2.2.1.1). Catalysed by transketolase: I203_107386.
9. D-Fructose 6-phosphate <=> alpha-D-Glucose 6-phosphate. alpha-D-Glucose 6-phosphate <=> D-Fructose 6-phosphate (R13199, EC 5.3.1.9). Catalysed by glucose-6-phosphate isomerase: I203_108353 (30165059).
10. alpha-D-Glucose 6-phosphate <=> beta-D-Glucose 6-phosphate (R02739, EC 5.3.1.9). Catalysed by glucose-6-phosphate isomerase: I203_108353.

Reaction sequence 2:
1. alpha-D-Glucose => alpha-D-Glucose 6-phosphate. ATP + alpha-D-Glucose <=> ADP + alpha-D-Glucose 6-phosphate (R01786, EC 2.7.1.1). Catalysed by hexokinase: I203_101028 (30162479), I203_108277 (30164981).
2. alpha-D-Glucose 6-phosphate <=> D-Fructose 6-phosphate. Reaction R13199 (I203_108353), as in step 9 of reaction sequence 1.
3. D-Fructose 6-phosphate => D-Fructose 1,6-bisphosphate. ATP + D-Fructose 6-phosphate <=> ADP + D-Fructose 1,6-bisphosphate (R00756, EC 2.7.1.11). Catalysed by 6-phosphofructokinase 1: I203_107196 (30161757).
4. D-Fructose 1,6-bisphosphate <=> Glycerone phosphate + D-Glyceraldehyde 3-phosphate (R01068, EC 4.1.2.13). Catalysed by fructose-bisphosphate aldolase, class II: I203_107901 (30164608), I203_100545 (30166932).
5. Glycerone phosphate <=> D-Glyceraldehyde 3-phosphate. D-Glyceraldehyde 3-phosphate <=> Glycerone phosphate (R01015, EC 5.3.1.1). Catalysed by triosephosphate isomerase (TIM): I203_104613 (30160254).
6. D-Glyceraldehyde 3-phosphate <=> 3-Phospho-D-glyceroyl phosphate. D-Glyceraldehyde 3-phosphate + Orthophosphate + NAD+ <=> 3-Phospho-D-glyceroyl phosphate + NADH + H+ (R01061, EC 1.2.1.12). Catalysed by glyceraldehyde 3-phosphate dehydrogenase (phosphorylating): I203_105255 (30160887), I203_106858 (30168100), I203_107791 (30168133).
7. 3-Phospho-D-glyceroyl phosphate <=> 3-Phospho-D-glycerate. ATP + 3-Phospho-D-glycerate <=> ADP + 3-Phospho-D-glyceroyl phosphate (R01512, EC 2.7.2.3). Catalysed by phosphoglycerate kinase: I203_104824 (30160047).
8. 3-Phospho-D-glycerate <=> 2-Phospho-D-glycerate. 2-Phospho-D-glycerate <=> 3-Phospho-D-glycerate (R01518, EC 5.4.2.12). Catalysed by 2,3-bisphosphoglycerate-independent phosphoglycerate mutase: I203_106015 (30164306).
9. 2-Phospho-D-glycerate <=> Phosphoenolpyruvate. 2-Phospho-D-glycerate <=> Phosphoenolpyruvate + H2O (R00658, EC 4.2.1.11). Catalysed by enolase 1/2/3: I203_101818 (30167198).
10. Phosphoenolpyruvate => Pyruvate. ATP + Pyruvate <=> ADP + Phosphoenolpyruvate (R00200, EC 2.7.1.40). Catalysed by pyruvate kinase: I203_100294 (30165645).

Reaction sequence 3:
1. Acetyl-CoA + Oxaloacetate <=> Citrate. Citrate + CoA <=> Acetyl-CoA + H2O + Oxaloacetate (R00351, EC 2.3.3.1). Catalysed by citrate synthase: I203_104328 (30160538).
2. Citrate => Isocitrate. Citrate <=> cis-Aconitate + H2O (R01325, EC 4.2.1.3). Catalysed by aconitate hydratase: I203_102138 (30163146). Then: Isocitrate <=> cis-Aconitate + H2O (R01900, EC 4.2.1.3). Catalysed by aconitate hydratase: I203_102138. Alternatively: Citrate <=> Isocitrate (R01324, EC 4.2.1.3). Catalysed by aconitate hydratase: I203_102138.
3. Isocitrate => 2-Oxoglutarate. Isocitrate + NADP+ <=> Oxalosuccinate + NADPH + H+ (R01899, EC 1.1.1.42). Catalysed by isocitrate dehydrogenase: I203_108358 (30165064). Then: Oxalosuccinate <=> 2-Oxoglutarate + CO2 (R00268, EC 1.1.1.42). Catalysed by isocitrate dehydrogenase: I203_108358. Alternatively: Isocitrate + NADP+ <=> 2-Oxoglutarate + CO2 + NADPH + H+ (R00267, EC 1.1.1.42). Catalysed by isocitrate dehydrogenase: I203_108358. Alternatively: Isocitrate + NAD+ <=> 2-Oxoglutarate + CO2 + NADH + H+ (R00709, EC 1.1.1.41). Catalysed by isocitrate dehydrogenase (NAD+): I203_105549 (30161172), I203_107028 (30161588).
4. 2-Oxoglutarate + Enzyme N6-(lipoyl)lysine => [Dihydrolipoyllysine-residue succinyltransferase] S-succinyldihydrolipoyllysine. 2-Oxoglutarate + Thiamin diphosphate <=> 3-Carboxy-1-hydroxypropyl-ThPP + CO2 (R00621, EC 1.2.4.2). Catalysed by 2-oxoglutarate dehydrogenase E1 component: I203_108073 (30164780). Then: 3-Carboxy-1-hydroxypropyl-ThPP + Enzyme N6-(lipoyl)lysine <=> [Dihydrolipoyllysine-residue succinyltransferase] S-succinyldihydrolipoyllysine + Thiamin diphosphate (R03316, EC 1.2.4.2). Catalysed by 2-oxoglutarate dehydrogenase E1 component: I203_108073. Alternatively: 2-Oxoglutarate + Enzyme N6-(lipoyl)lysine <=> [Dihydrolipoyllysine-residue succinyltransferase] S-succinyldihydrolipoyllysine + CO2 (R01700, EC 1.2.4.2). Catalysed by 2-oxoglutarate dehydrogenase E1 component: I203_108073.
5. [Dihydrolipoyllysine-residue succinyltransferase] S-succinyldihydrolipoyllysine => Succinyl-CoA + Enzyme N6-(dihydrolipoyl)lysine. Succinyl-CoA + Enzyme N6-(dihydrolipoyl)lysine <=> CoA + [Dihydrolipoyllysine-residue succinyltransferase] S-succinyldihydrolipoyllysine (R02570, EC 2.3.1.61). Catalysed by 2-oxoglutarate dehydrogenase E2 component (dihydrolipoamide succinyltransferase): I203_107981 (30164688).
6. Enzyme N6-(dihydrolipoyl)lysine => Enzyme N6-(lipoyl)lysine. Enzyme N6-(dihydrolipoyl)lysine + NAD+ <=> Enzyme N6-(lipoyl)lysine + NADH + H+ (R07618, EC 1.8.1.4). Catalysed by dihydrolipoyl dehydrogenase: I203_107498 (30162063).
7. Succinyl-CoA <=> Succinate. GTP + Succinate + CoA <=> GDP + Orthophosphate + Succinyl-CoA (R00432, EC 6.2.1.4). Catalysed by succinyl-CoA synthetase alpha subunit: I203_104944 (30159925); succinyl-CoA synthetase beta subunit: I203_100816 (30166464). Alternatively: ITP + Succinate + CoA <=> IDP + Orthophosphate + Succinyl-CoA (R00727, EC 6.2.1.4). Catalysed by succinyl-CoA synthetase alpha subunit: I203_104944; succinyl-CoA synthetase beta subunit: I203_100816.
8. Succinate <=> Fumarate. Quinone + Succinate <=> Hydroquinone + Fumarate (R02164, EC 1.3.5.1). Catalysed by succinate dehydrogenase (ubiquinone) flavoprotein subunit: I203_103519 (30164194); succinate dehydrogenase (ubiquinone) iron-sulfur subunit: I203_102865 (30163652); succinate dehydrogenase (ubiquinone) cytochrome b560 subunit: I203_103967 (30166085); succinate dehydrogenase (ubiquinone) membrane anchor subunit: I203_107937 (30164644).
9. Fumarate <=> (S)-Malate. (S)-Malate <=> Fumarate + H2O (R01082, EC 4.2.1.2). Catalysed by fumarate hydratase, class II: I203_101192 (30162640).
10. (S)-Malate <=> Oxaloacetate. (S)-Malate + NAD+ <=> Oxaloacetate + NADH + H+ (R00342, EC 1.1.1.37). Catalysed by malate dehydrogenase: I203_102864 (30163651), I203_102479 (30166409).

Reaction sequence 4:
1. Acetyl-CoA + Oxaloacetate <=> Citrate. Reaction R00351 (I203_104328), as in step 1 of reaction sequence 3.
2. Citrate => cis-Aconitate. Reaction R01325 (I203_102138), as in step 2 of reaction sequence 3.
3. cis-Aconitate => Isocitrate. Reaction R01900 (I203_102138), as in step 2 of reaction sequence 3.
4. Isocitrate => Glyoxylate. Isocitrate <=> Succinate + Glyoxylate (R00479, EC 4.1.3.1). Catalysed by isocitrate/methylisocitrate lyase: I203_105812 (30161437), I203_108244 (30164948).
5. Acetyl-CoA + Glyoxylate <=> (S)-Malate. (S)-Malate + CoA <=> Acetyl-CoA + H2O + Glyoxylate (R00472, EC 2.3.3.9). Catalysed by malate synthase: I203_105462 (30161087).
6. (S)-Malate <=> Oxaloacetate. Reaction R00342 (I203_102864, I203_102479), as in step 10 of reaction sequence 3.

Reaction sequence 5:
1. Glycine + Lipoylprotein <=> [Protein]-S8-aminomethyldihydrolipoyllysine + CO2 (R03425, EC 1.4.4.2). Catalysed by glycine cleavage system P protein (glycine dehydrogenase): I203_101257 (30162706).
2. [Protein]-S8-aminomethyldihydrolipoyllysine + Tetrahydrofolate <=> Dihydrolipoylprotein + 5,10-Methylenetetrahydrofolate + Ammonia (R04125, EC 2.1.2.10). Catalysed by glycine cleavage system T protein (aminomethyltransferase): I203_106351 (30167441).
3. Dihydrolipoylprotein => Lipoylprotein. Dihydrolipoylprotein + NAD+ <=> Lipoylprotein + NADH + H+ (R03815, EC 1.8.1.4). Catalysed by dihydrolipoyl dehydrogenase: I203_107498.
4. From the substrate of step 2: Glycine + Tetrahydrofolate => Ammonia + 5,10-Methylenetetrahydrofolate. Glycine + Tetrahydrofolate + NAD+ <=> 5,10-Methylenetetrahydrofolate + Ammonia + CO2 + NADH + H+ (R01221, EC 1.4.1.27). Catalysed by glycine cleavage system P protein (glycine dehydrogenase): I203_101257; dihydrolipoyl dehydrogenase: I203_107498; glycine cleavage system T protein (aminomethyltransferase): I203_106351; glycine cleavage system H protein: I203_101732 (30167111).

Reaction sequence 6 (genes listed for only part of it):
1. CO2 + D-Ribulose 1,5-bisphosphate => 3-Phospho-D-glycerate. Reaction R00024. No gene is listed for this step.
2. 3-Phospho-D-glycerate <=> 3-Phospho-D-glyceroyl phosphate. Reaction R01512 (I203_104824), as in step 7 of reaction sequence 2.
3. 3-Phospho-D-glyceroyl phosphate <=> D-Glyceraldehyde 3-phosphate. Reaction R01061 (I203_105255, I203_106858, I203_107791), as in step 6 of reaction sequence 2.
4. D-Glyceraldehyde 3-phosphate <=> Glycerone phosphate. Reaction R01015 (I203_104613), as in step 5 of reaction sequence 2.
5. D-Glyceraldehyde 3-phosphate + Glycerone phosphate <=> D-Fructose 1,6-bisphosphate. Reaction R01068 (I203_107901, I203_100545), as in step 4 of reaction sequence 2.
6. D-Fructose 1,6-bisphosphate => D-Fructose 6-phosphate. D-Fructose 1,6-bisphosphate + H2O <=> D-Fructose 6-phosphate + Orthophosphate (R00762, EC 3.1.3.11). Catalysed by fructose-1,6-bisphosphatase I: I203_104324 (30160542).
7. D-Fructose 6-phosphate + D-Glyceraldehyde 3-phosphate <=> D-Erythrose 4-phosphate + D-Xylulose 5-phosphate. Reaction R01067 (I203_107386), as in step 8 of reaction sequence 1.
8. D-Erythrose 4-phosphate + Glycerone phosphate => Sedoheptulose 1,7-bisphosphate. Sedoheptulose 1,7-bisphosphate <=> Glycerone phosphate + D-Erythrose 4-phosphate (R01829, EC 4.1.2.13). Catalysed by fructose-bisphosphate aldolase, class II: I203_107901, I203_100545.
9. From the product of step 7: D-Erythrose 4-phosphate + D-Fructose 6-phosphate <=> Sedoheptulose 7-phosphate + D-Glyceraldehyde 3-phosphate. Reaction R08575 (I203_105843, I203_108510), as in step 7 of reaction sequence 1.
10. From the product of step 8: Sedoheptulose 1,7-bisphosphate => Sedoheptulose 7-phosphate. Reaction R01845. No gene is listed for this step.
11. Sedoheptulose 7-phosphate + D-Glyceraldehyde 3-phosphate <=> D-Ribose 5-phosphate + D-Xylulose 5-phosphate. Reaction R01641 (I203_107386), as in step 6 of reaction sequence 1.
12. D-Ribose 5-phosphate <=> D-Ribulose 5-phosphate. Reaction R01056 (I203_107629, I203_100539), as in step 5 of reaction sequence 1.
13. From the product of step 11: D-Xylulose 5-phosphate <=> D-Ribulose 5-phosphate. Reaction R01529 (I203_100564), as in step 4 of reaction sequence 1.
14. D-Ribulose 5-phosphate => D-Ribulose 1,5-bisphosphate. Reaction R01523. No gene is listed for this step.

Reaction sequence 7 (genes listed for only part of it):
1. D-Ribulose 1,5-bisphosphate => 2-Phosphoglycolate + 3-Phospho-D-glycerate. Reaction R03140. No gene is listed for this step.
2. 2-Phosphoglycolate => Glycolate. Reaction R01334. No gene is listed for this step.
3. Glycolate + Oxygen <=> Glyoxylate + Hydrogen peroxide (R00475, EC 1.1.3.15). Catalysed by (S)-2-hydroxy-acid oxidase: I203_102683 (30163478).
4. Hydrogen peroxide => Oxygen. 2 Hydrogen peroxide <=> Oxygen + 2 H2O (R00009, EC 1.11.1.6). Catalysed by catalase: I203_101115 (30162562), I203_102700 (30163492), I203_107961 (30164668), I203_108528 (30165236).
5. From the product of step 3: Glyoxylate + L-Glutamate => 2-Oxoglutarate + Glycine. Glycine + 2-Oxoglutarate <=> Glyoxylate + L-Glutamate (R00372, EC 2.6.1.44). Catalysed by alanine-glyoxylate transaminase / serine-glyoxylate transaminase / serine-pyruvate transaminase: I203_103792 (30163928).
* Alternative to step 5: Glyoxylate => Glycine. L-Alanine + Glyoxylate <=> Pyruvate + Glycine (R00369, EC 2.6.1.44). Catalysed by alanine-glyoxylate transaminase / serine-glyoxylate transaminase / serine-pyruvate transaminase: I203_103792.
6. Glycine => L-Serine. 5,10-Methylenetetrahydrofolate + Glycine + H2O <=> Tetrahydrofolate + L-Serine (R00945, EC 2.1.2.1). Catalysed by glycine hydroxymethyltransferase: I203_107265 (30161825).
7. L-Serine + Glyoxylate <=> Hydroxypyruvate + Glycine (R00588, EC 2.6.1.45). Catalysed by alanine-glyoxylate transaminase / serine-glyoxylate transaminase / serine-pyruvate transaminase: I203_103792.
8. Hydroxypyruvate => D-Glycerate. Reaction R01388 or R01392. No gene is listed for this step.
9. D-Glycerate => 3-Phospho-D-glycerate. ATP + D-Glycerate <=> ADP + 3-Phospho-D-glycerate (R01514, EC 2.7.1.31). Catalysed by D-glycerate 3-kinase: I203_107790 (30168134).
10. From the product of step 7: Glycine => Ammonia. Reaction R01221 (I203_101257, I203_107498, I203_106351, I203_101732), as in step 4 of reaction sequence 5.

Reaction sequence 8 (genes listed for only part of it):
1. Propanoyl-CoA => Propenoyl-CoA. Propanoyl-CoA + Oxygen <=> Propenoyl-CoA + Hydrogen peroxide (R12356, EC 1.3.3.6). Catalysed by acyl-CoA oxidase: I203_105076 (30168304).
2. Propenoyl-CoA => 3-Hydroxypropionyl-CoA. 3-Hydroxypropionyl-CoA <=> Propenoyl-CoA + H2O (R03045, EC 4.2.1.17, 4.2.1.-). Catalysed by enoyl-CoA hydratase: I203_103871 (30163848); multifunctional beta-oxidation protein: I203_108574 (30167836).
3. 3-Hydroxypropionyl-CoA => 3-Hydroxypropanoate. 3-Hydroxypropanoate + CoA <=> 3-Hydroxypropionyl-CoA + H2O (R03158, EC 3.1.2.4). Catalysed by 3-hydroxyisobutyryl-CoA hydrolase: I203_104077 (30166196).
4. 3-Hydroxypropanoate => 3-Oxopropanoate. Reaction R01608. No gene is listed for this step.
5. 3-Oxopropanoate => Acetyl-CoA. 3-Oxopropanoate + CoA + NAD+ <=> Acetyl-CoA + CO2 + NADH + H+ (R00705, EC 1.2.1.18, 1.2.1.27). Catalysed by malonate-semialdehyde dehydrogenase (acetylating) / methylmalonate-semialdehyde dehydrogenase: I203_103336 (30165854). Alternatively: 3-Oxopropanoate + CoA + NADP+ <=> Acetyl-CoA + CO2 + NADPH + H+ (R00706, EC 1.2.1.18). Catalysed by malonate-semialdehyde dehydrogenase (acetylating) / methylmalonate-semialdehyde dehydrogenase: I203_103336.

Reaction sequence 9 (genes listed for only part of it):
1. 3-Phospho-D-glycerate => 3-Phosphonooxypyruvate. 3-Phospho-D-glycerate + NAD+ <=> 3-Phosphonooxypyruvate + NADH + H+ (R01513, EC 1.1.1.95). Catalysed by D-3-phosphoglycerate dehydrogenase / 2-oxoglutarate reductase: I203_100679 (30166599).
2. 3-Phosphonooxypyruvate => O-Phospho-L-serine. O-Phospho-L-serine + 2-Oxoglutarate <=> 3-Phosphonooxypyruvate + L-Glutamate (R04173, EC 2.6.1.52). Catalysed by phosphoserine aminotransferase: I203_101439 (30165307).
3. O-Phospho-L-serine => L-Serine. Reaction R00582. No gene is listed for this step.

Reaction sequence 10 (genes listed for only part of it):
1. Phosphoenolpyruvate => Oxaloacetate. Reaction R00345. No gene is listed for this step.
2. Oxaloacetate <=> L-Aspartate. L-Aspartate + 2-Oxoglutarate <=> Oxaloacetate + L-Glutamate (R00355, EC 2.6.1.1). Catalysed by aspartate aminotransferase, mitochondrial: I203_100210 (30165731), I203_100206 (30165735).
3. L-Aspartate <=> Oxaloacetate. Reaction R00355 (I203_100210, I203_100206), as in step 2 of reaction sequence 10.
4. Oxaloacetate => Phosphoenolpyruvate. ATP + Oxaloacetate <=> ADP + Phosphoenolpyruvate + CO2 (R00341, EC 4.1.1.49). Catalysed by phosphoenolpyruvate carboxykinase (ATP): I203_103480 (30165996).

Further reactions:
* Crotonoyl-CoA <=> (S)-3-Hydroxybutanoyl-CoA. (S)-3-Hydroxybutanoyl-CoA <=> Crotonoyl-CoA + H2O (R03026, EC 4.2.1.17). Catalysed by enoyl-CoA hydratase: I203_103871.
* Acetoacetyl-CoA <=> Acetyl-CoA. 2 Acetyl-CoA <=> CoA + Acetoacetyl-CoA (R00238, EC 2.3.1.9). Catalysed by acetyl-CoA C-acetyltransferase: I203_101542 (30165408).
* Pyruvate => Oxaloacetate. ATP + Pyruvate + HCO3- <=> ADP + Orthophosphate + Oxaloacetate (R00344, EC 6.4.1.1). Catalysed by pyruvate carboxylase: I203_100062 (30167788).
* (S)-Malate <=> Pyruvate. (S)-Malate + NAD+ <=> Pyruvate + CO2 + NADH + H+ (R00214, EC 1.1.1.38). Catalysed by malate dehydrogenase (oxaloacetate-decarboxylating): I203_105358 (30160988), I203_103413 (30165932).
* Pyruvate <=> L-Alanine. L-Alanine + 2-Oxoglutarate <=> Pyruvate + L-Glutamate (R00258, EC 2.6.1.2). Catalysed by alanine transaminase: I203_104985 (30159884).
* Acetate <=> Acetyl phosphate. ATP + Acetate <=> ADP + Acetyl phosphate (R00315, EC 2.7.2.1). Catalysed by acetate kinase: I203_101989 (30162998).
* Acetate => Acetyl-CoA. ATP + Acetate + CoA <=> AMP + Diphosphate + Acetyl-CoA (R00235, EC 6.2.1.1). Catalysed by acetyl-CoA synthetase: I203_100705 (30166574).
* Glycerone => Glycerone phosphate. ATP + Glycerone <=> ADP + Glycerone phosphate (R01011, EC 2.7.1.29). Catalysed by triose/dihydroxyacetone kinase / FAD-AMP lyase (cyclizing): I203_100538 (30166925), I203_106366 (30167456).
* (S)-Malate <=> Pyruvate + CO2. (S)-Malate + NADP+ <=> Pyruvate + CO2 + NADPH + H+ (R00216, EC 1.1.1.40). Catalysed by malate dehydrogenase (oxaloacetate-decarboxylating)(NADP+): I203_101741 (30167121).
* O-Acetyl-L-serine + Hydrogen sulfide => L-Cysteine. O-Acetyl-L-serine + Hydrogen sulfide <=> L-Cysteine + Acetate (R00897, EC 2.5.1.47). Catalysed by cysteine synthase: I203_101207 (30162655), I203_102567 (30163365).
* D-Ribose 5-phosphate <=> 5-Phospho-alpha-D-ribose 1-diphosphate. ATP + D-Ribose 5-phosphate <=> AMP + 5-Phospho-alpha-D-ribose 1-diphosphate (R01049, EC 2.7.6.1). Catalysed by ribose-phosphate pyrophosphokinase: I203_104787 (30160083), I203_106301 (30164587).
* Pyruvate => Acetyl-CoA. Pyruvate + CoA + NAD+ <=> Acetyl-CoA + CO2 + NADH + H+ (R00209, EC 1.2.1.104). Catalysed by pyruvate dehydrogenase E1 component subunit alpha: I203_107795 (30168130); pyruvate dehydrogenase E1 component subunit beta: I203_102615 (30163411); dihydrolipoyl dehydrogenase: I203_107498; pyruvate dehydrogenase E2 component (dihydrolipoyllysine-residue acetyltransferase): I203_102400 (30166334).
* Butanoyl-CoA => Crotonoyl-CoA. Butanoyl-CoA + FAD <=> FADH2 + Crotonoyl-CoA (R01175, EC 1.3.3.6). Catalysed by acyl-CoA oxidase: I203_105076.
* (S)-3-Hydroxybutanoyl-CoA <=> Acetoacetyl-CoA. (S)-3-Hydroxybutanoyl-CoA + NADP+ <=> Acetoacetyl-CoA + NADPH + H+ (R01976, EC 1.1.1.157). Catalysed by 3-hydroxybutyryl-CoA dehydrogenase: I203_103147 (30167293).
* 2-Oxoglutarate => Succinyl-CoA. 2-Oxoglutarate + CoA + NAD+ <=> Succinyl-CoA + CO2 + NADH + H+ (R08549, EC 1.2.1.105). Catalysed by 2-oxoglutarate dehydrogenase E1 component: I203_108073; dihydrolipoyl dehydrogenase: I203_107498; 2-oxoglutarate dehydrogenase E2 component (dihydrolipoamide succinyltransferase): I203_107981.
* alpha-D-Glucose 6-phosphate <=> beta-D-Fructose 6-phosphate (R02740, EC 5.3.1.9). Catalysed by glucose-6-phosphate isomerase: I203_108353.
* L-Serine => Ammonia + Pyruvate. L-Serine <=> Pyruvate + Ammonia (R00220, EC 4.3.1.17, 4.3.1.19). Catalysed by threonine dehydratase: I203_106161 (30164450), I203_102431 (30166364); L-serine/L-threonine ammonia-lyase: I203_103649 (30164069), I203_103595 (30164121).
* Formate => CO2. Formate + NAD+ <=> H+ + CO2 + NADH (R00519, EC 1.17.1.9). Catalysed by formate dehydrogenase: I203_106437 (30167526).
* D-Gluconic acid => 6-Phospho-D-gluconate. ATP + D-Gluconic acid <=> ADP + 6-Phospho-D-gluconate (R01737, EC 2.7.1.12). Catalysed by gluconokinase: I203_107421 (30161987).
* Formaldehyde => Formate. S-Formylglutathione + H2O <=> Formate + Glutathione (R00527, EC 3.1.2.12). Catalysed by S-formylglutathione hydrolase: I203_106710 (30167612).
* Formaldehyde => Formate. S-(Hydroxymethyl)glutathione + NAD+ <=> S-Formylglutathione + NADH + H+ (R06983, EC 1.1.1.284). Catalysed by S-(hydroxymethyl)glutathione dehydrogenase / alcohol dehydrogenase: I203_108601 (30168272).
* Formamide => Formate + Ammonia. Formamide + H2O <=> Formate + Ammonia (R00524, EC 3.5.1.49). Catalysed by formamidase: I203_107400 (30161965).
* D-Glucono-1,5-lactone => D-Gluconic acid. D-Glucono-1,5-lactone + H2O <=> D-Gluconic acid (R01519, EC 3.1.1.17). Catalysed by gluconolactonase: I203_107095 (30161656), I203_105988 (30164278), I203_101807 (30167187).

The pathway described above: Carbon metabolism - Kwoniella mangroviensis
KEGG pathway kmg01200
Class: Pathway map

Carbon metabolism is the most basic aspect of life. This map presents an overall view of central carbon metabolism, where the number of carbons is shown for each compound denoted by a circle, excluding a cofactor (CoA, CoM, THF, or THMPT) that is replaced by an asterisk. The map contains carbon utilization pathways of glycolysis (map00010), pentose phosphate pathway (map00030), and citrate cycle (map00020), and six known carbon fixation pathways (map00710 and map00720) as well as some pathways of methane metabolism (map00680). The six carbon fixation pathways are: (1) reductive pentose phosphate cycle (Calvin cycle) in plants and cyanobacteria that perform oxygenic photosynthesis, (2) reductive citrate cycle in photosynthetic green sulfur bacteria and some chemolithoautotrophs, (3) 3-hydroxypropionate bi-cycle in photosynthetic green nonsulfur bacteria, two variants of 4-hydroxybutyrate pathways in Crenarchaeota called (4) hydroxypropionate-hydroxybutyrate cycle and (5) dicarboxylate-hydroxybutyrate cycle, and (6) reductive acetyl-CoA pathway in methanogenic bacteria.

Modules complete in this genome:
* Citrate cycle, first carbon oxidation, oxaloacetate => 2-oxoglutarate (M00010)
* Citrate cycle, second carbon oxidation, 2-oxoglutarate => oxaloacetate (M00011)
* Glyoxylate cycle (M00012)
* Glycolysis, core module involving three-carbon compounds (M00002)
* Pentose phosphate pathway (Pentose phosphate cycle) (M00004)
* PRPP biosynthesis, ribose-5P => PRPP (M00005)
* Pentose phosphate pathway, oxidative phase, glucose-6P => ribulose-5P (M00006)
* Glycolysis (Embden-Meyerhof pathway), glucose => pyruvate (M00001)
* Pentose phosphate pathway, non-oxidative phase, fructose-6P => ribose-5P (M00007)
* Citrate cycle (TCA cycle, Krebs cycle) (M00009)
* Glycine cleavage system (M00621)
* Pyruvate oxidation, pyruvate => acetyl-CoA (M00307)
